78343.0 (lanl/friendlyNets): Folate biosynthesis
Organism: Bifidobacterium boum
10 reactions and 5 genes.
The model file names no subsystems; reactions are grouped by the subsystem or pathway that their identifiers have in BiGG, VMH, KEGG or MetaCyc, so a group may be only a fragment of its pathway.

- 2,5-Diamino-6-(5'-triphosphoryl-3',4'-trihydroxy-2'-oxopentyl)- amino-4-oxopyrimidine => 7,8-Dihydroneopterin 3'-triphosphate + H2O in the cytosol. 2-Amino-4-hydroxy-6-(erythro-1,2,3-trihydroxypropyl) dihydropteridine triphosphate hydrolase (EC 3.5.4.16), encoded by KFI48235.1.
- 3 H2O + 7,8-Dihydroneopterin 3'-triphosphate => 3 Phosphate + 3 H+ + Dihydroneopterin in the cytosol. 2-Amino-4-hydroxy-6-(erythro-1,2,3-trihydroxypropyl) dihydropteridine triphosphate phosphohydrolase (alkaline optimum) (EC 3.1.3.1), encoded by KFI48813.1.
- Dihydroneopterin <=> Glycolaldehyde + 6-hydroxymethyl dihydropterin in the cytosol. 2-amino-4-hydroxy-6-(D-erythro-1,2,3-trihydroxypropyl)-7,8-dihydropteridine glycolaldehyde-lyase (EC 4.1.2.25), encoded by KFI46326.1.
- ATP + 6-hydroxymethyl dihydropterin => AMP + H+ + 2-Amino-4-hydroxy-6-hydroxymethyl-7-8-dihydropteridinediphosphate in the cytosol. ATP:2-amino-4-hydroxy-6-hydroxymethyl-7,8-dihydropteridine 6'-pyrophosphotransferase (EC 2.7.6.3), encoded by KFI46326.1.
- ABEE + 2-Amino-4-hydroxy-6-hydroxymethyl-7-8-dihydropteridinediphosphate => PPi + H+ + Dihydropteroate in the cytosol. 2-amino-4-hydroxy-6-hydroxymethyl-7,8-dihydropteridine-diphosphate:4-aminobenzoate 2-amino-4-hydroxydihydropteridine-6-methenyltransferase (EC 2.5.1.15), encoded by KFI46326.1.
- ABEE + 6-hydroxymethyl dihydropterin <=> H2O + Dihydropteroate in the cytosol. 2-amino-4-hydroxy-6-hydroxymethyl-7,8-dihydropteridine:4-aminobenzoate 2-amino-4-hydroxydihydropteridine-6-methenyltransferase (EC 2.5.1.15), encoded by KFI46326.1.
- ATP + L-Glutamate + Dihydropteroate => ADP + Phosphate + H+ + Dihydrofolate in the cytosol. 7,8-dihydropteroate:L-glutamate ligase (ADP-forming) (EC 6.3.2.12, 6.3.2.17), encoded by KFI48462.1 and KFI48462.1.
- L-Glutamine + Chorismate => L-Glutamate + ADC in the cytosol. chorismate:L-glutamine aminotransferase (EC 2.6.1.85), no gene assigned.
- ATP + L-Glutamate + Tetrahydrofolate => THF-L-glutamate + ADP + Phosphate + H+ in the cytosol. Tetrahydrofolate:L-glutamate gamma-ligase (ADP-forming) (EC 6.3.2.17), encoded by KFI48462.1.
- ADC => Pyruvate + H+ + ABEE in the cytosol. 4-amino-4-deoxychorismate pyruvate-lyase (EC 4.1.3.38), encoded by KFI46227.1.